AGORA2 Enterococcus faecium LCT EF20: Miscellaneous
Organism: Enterococcus faecium LCT EF20
11 reactions and 17 genes.

- Amide + H2O <=> R total + Ammonium in the cytosol. Amide hydrolase, encoded by D448_RS0102910 or (D448_RS0113345 or WP_002287105.1).
- L-arginine + Glyceraldehyde 3-phosphate <=> H+ + L-N2-(2-Carboxyethyl)arginine + phosphate in the cytosol. D-Glyceraldehyde 3-phosphate phosphatase, encoded by D448_RS0103000 or D448_RS0112090 or WP_002335509.1 or WP_002308580.1.
- CO2 + H2O <=> H+ + Bicarbonate in the cytosol. Carboxylic Acid Dissociation (EC 4.2.1.1), encoded by WP_002335704.1. MetaNetX MNXR2856.
- 2-Hydroxymethylnaphthalene + NAD+ <=> 2-Naphthaldehyde + H+ + NADH in the cytosol. alcohol:NAD+ oxidoreductase, encoded by D448_RS0108300 or WP_002292500.1 or WP_002293412.1 or D448_RS0105930.
- 1-Hydroxymethylnaphthalene + NAD+ <=> 1-Naphthaldehyde + H+ + NADH in the cytosol. alcohol:NAD+ oxidoreductase, encoded by WP_002293412.1 or WP_002292500.1 or D448_RS0108300 or D448_RS0105930.
- Primary alcohol + NAD+ <=> Aldehyde + H+ + NADH in the cytosol. primary_alcohol:NAD+ oxidoreductase, encoded by D448_RS0108300 or WP_002292500.1 or WP_002293412.1 or D448_RS0105930.
- [Acetyl-CoA carboxylase] phosphate + H2O <=> [Acetyl-CoA carboxylase] + H+ + phosphate in the cytosol. [Acetyl-CoA carboxylase] phosphate phosphohydrolase, encoded by WP_002290531.1.
- Hydrogen peroxide + methanol => formaldehyde + 2 H2O in the cytosol. Peroxidase (Multiple Substrates) (EC 1.11.1.21, 1.11.1.6, 1.11.1.7), encoded by D448_RS0101725. Rhea 30694; KEGG R00602; MetaNetX MNXR103159.
- Secondary alcohol + NAD+ <=> H+ + Ketone + NADH in the cytosol. Secondary_alcohol:NAD+ oxidoreductase, encoded by D448_RS0105930 or WP_002293412.1 or D448_RS0108300 or WP_002292500.1.
- D-tagatofuranose 6-phosphate(2-) + CTP <=> D-tagatofuranose 1,6-bisphosphate(4-) + CDP + H+ in the cytosol. CTP:D-Tagatose 6-Phosphate 1-Phosphotransferase, encoded by D448_RS0102175 or D448_RS0108190 or D448_RS0101460. MetaNetX MNXR105355.
- D-tagatofuranose 6-phosphate(2-) + ITP(3-) <=> D-tagatofuranose 1,6-bisphosphate(4-) + H+ + IDP(3-) in the cytosol. ITP:D-Tagatose 6-Phosphate 1-Phosphotransferase, encoded by D448_RS0101460 or D448_RS0108190 or D448_RS0102175. MetaNetX MNXR105356.